Dioxin degradation in Streptococcus gallolyticus (strain ATCC BAA-2069)
Subsystem of Path2Models BMID000000141209, a genome-scale metabolic model of Streptococcus gallolyticus (strain ATCC BAA-2069). It holds 2 reactions and 2 genes.
The model assigns no subsystems; reactions are grouped by the KEGG pathway of their KEGG reaction, so a group may be only a fragment of its pathway. Arrows are two-way because the pipeline did not curate directions.

1. acetaldehyde:NAD+ oxidoreductase (CoA-acetylating), EC 1.2.1.10
   H(+) + NADH(2-) + acetyl-CoA(4-) <-> CoA + acetaldehyde + NAD(+)  (intracellular)
   Genes: SGGBAA2069_c02350
   KEGG R00228

2. R03966, EC 5.3.2.-, 5.3.2.6
   (3E)-2-oxohex-3-enedioate <-> (3E)-2-oxohex-3-enedioate  (intracellular)
   Genes: SGGBAA2069_c10080
   KEGG R03966

Genes: SGGBAA2069_c10080, SGGBAA2069_c02350